A KEGG organism pathway
Organism: Treponema pallidum subsp. pallidum Chicago (Prokaryotes > Bacteria > Spirochaetota > Treponema)
Projected from a reference pathway through KEGG orthologs, so not all of it need apply to this organism.

Reactions
- Phenylpyruvate <=> L-Phenylalanine. L-Phenylalanine + 2-Oxoglutarate <=> Phenylpyruvate + L-Glutamate (R00694, EC 2.6.1.1). Catalysed by aspartate aminotransferase: TPChic_0223.
- 3-(4-Hydroxyphenyl)pyruvate <=> L-Tyrosine. L-Tyrosine + 2-Oxoglutarate <=> 3-(4-Hydroxyphenyl)pyruvate + L-Glutamate (R00734, EC 2.6.1.1). Catalysed by aspartate aminotransferase: TPChic_0223.

Name of this pathway: Phenylalanine, tyrosine and tryptophan biosynthesis - Treponema pallidum subsp. pallidum Chicago
KEGG pathway tph00400
Class: Metabolism > Amino acid metabolism
